Vitamin B6 metabolism in Methanothermococcus okinawensis (strain DSM 14208 / JCM 11175 / IH1)
Subsystem of Path2Models BMID000000141815, a genome-scale metabolic model of Methanothermococcus okinawensis (strain DSM 14208 / JCM 11175 / IH1). It holds 3 reactions and 4 genes.
The model assigns no subsystems; reactions are grouped by the KEGG pathway of their KEGG reaction, so a group may be only a fragment of its pathway. Arrows are two-way because the pipeline did not curate directions.

- H2O + 4-(phosphonooxy)-L-threonine <=> 4-hydroxy-L-threonine + phosphate in the intracellular. O-Phospho-4-hydroxy-L-threonine phospho-lyase (adding water) (EC 4.2.3.1), encoded by thrC [Metok_0122].
- H2O + pyridoxamine 5'-phosphate(1-) + dioxygen <=> NH4(+) + pyridoxal 5'-phosphate + hydrogen peroxide in the intracellular. Pyridoxamine-5'-phosphate:oxygen oxidoreductase (deaminating) (EC 1.4.3.5), encoded by MetaCyc_GHB9_703_MONOMER.
- H(+) + pyridoxal 5'-phosphate + 3 H2O + L-glutamate + phosphate <=> D-ribulose 5-phosphate(2-) + L-glutamine zwitterion + D-glyceraldehyde 3-phosphate in the intracellular. Pyridoxal 5-phosphate synthase (EC 4.3.3.6), encoded by pdxT [Metok_1560] or pdxS [Metok_0584].

Genes: pdxT, pdxS, thrC, MetaCyc_GHB9_703_MONOMER